sco_target_model_sco (kaist-sbml/gem): Cysteine Metabolism
Organism: Streptomyces coelicolor A3(2)
11 reactions and 19 genes.

1. alanyl aminopeptidase (cys-gly), EC 3.4.11.1, 3.4.11.2, 3.4.11.23
   H2O + Cys-Gly -> Glycine + L-Cysteine  (cytoplasm)
   Genes: SCO2018 or SCO2643 or SCO2635 or SCO2018 or SCO2643 or SCO2635

2. Cysteine Desulfhydrase, EC 4.4.1.1, 4.4.1.28, 4.4.1.8
   H2O + L-Cysteine -> Hydrogen sulfide + Ammonium + Pyruvate  (cytoplasm)
   Genes: SCO0731 or SCO0435 or SCO1294 or SCO4958 or SCO3920

3. cysteine synthase, EC 2.5.1.47, 2.5.1.65
   Hydrogen sulfide + O-Acetyl-L-serine -> H+ + L-Cysteine + Acetate  (cytoplasm)
   Genes: SCO0992 or SCO3077 or SCO2910

4. cystathionine beta-synthase, EC 4.2.1.22
   L-Serine + L-Homocysteine -> L-Cystathionine + H2O  (cytoplasm)
   Genes: SCO3077 or SCO2910

5. cystathionine g-lyase, EC 4.4.1.1
   H2O + L-Cystathionine -> L-Cysteine + Ammonium + 2-Oxobutanoate  (cytoplasm)
   Genes: SCO1294 or SCO4958 or SCO3920

6. Sulfate adenyltransferase, EC 2.7.7.4
   GTP + H2O + Sulfate + ATP -> GDP + Adenosine 5'-phosphosulfate + Diphosphate + Phosphate  (cytoplasm)
   Genes: SCO6097 and SCO6098

7. adenylyl-sulfate kinase, EC 2.7.1.25
   Adenosine 5'-phosphosulfate + ATP -> H+ + ADP + 3'-Phosphoadenylyl sulfate  (cytoplasm)
   Genes: SCO6099

8. phosphoadenylyl-sulfate reductase (thioredoxin), EC 1.8.4.8
   Reduced thioredoxin + 3'-Phosphoadenylyl sulfate -> Sulfite + 2 H+ + Oxidized thioredoxin + Adenosine 3',5'-bisphosphate  (cytoplasm)
   Genes: (SCO0885 and SCO6100) or SCO3889 or SCO5438 or SCO3889 or SCO5438

9. 3',5'-bisphosphate nucleotidase, EC 3.1.3.7, 3.1.3.97
   H2O + Adenosine 3',5'-bisphosphate -> Phosphate + AMP  (cytoplasm)

10. sulfite reductase (NADPH2)
   Sulfite + 5 H+ + 3 NADPH -> 3 H2O + 3 NADP+ + Hydrogen sulfide  (cytoplasm)
   Genes: SCO6102

11. phosphoadenylyl-sulfate reductase (mycothiol)
   2 mycothiol (reduced) + 3'-Phosphoadenylyl sulfate -> 2 H+ + Sulfite + mycothiol (oxidized - dimer) + Adenosine 3',5'-bisphosphate  (cytoplasm)
   Genes: SCO6100

Genes: SCO6099, SCO2018, SCO2643, SCO2635, SCO0731, SCO0435, SCO1294, SCO4958, SCO3920, SCO0992, SCO3077, SCO2910, SCO0885, SCO6100, SCO3889, SCO5438, SCO6097, SCO6098, SCO6102